Nucleotide metabolism - Swingsia samuiensis
KEGG pathway ssam01232
Organism: Swingsia samuiensis (Prokaryotes > Bacteria > Alphaproteobacteria > Swingsia)
Projected from a reference pathway through KEGG orthologs, so not all of it need apply to this organism.
Class: Pathway map

## Deoxyribonucleotide biosynthesis, ADP/GDP/CDP/UDP => dATP/dGTP/dCTP/dUTP (module M00053, complete in this genome)
(1) ADP => dADP. dADP + Thioredoxin disulfide + H2O <=> Thioredoxin + ADP (R02017, EC 1.17.4.1). Catalysed by ribonucleoside-diphosphate reductase alpha chain: E3D00_04730, E3D00_08875; ribonucleoside-diphosphate reductase beta chain: E3D00_08880.
(2) dADP <=> dATP. ATP + dADP <=> ADP + dATP (R01137, EC 2.7.4.6). Catalysed by nucleoside-diphosphate kinase: E3D00_08570.
(3) New starting compound: GDP => dGDP. dGDP + Thioredoxin disulfide + H2O <=> GDP + Thioredoxin (R02019, EC 1.17.4.1). Catalysed by ribonucleoside-diphosphate reductase alpha chain: E3D00_04730, E3D00_08875; ribonucleoside-diphosphate reductase beta chain: E3D00_08880.
(4) dGDP <=> dGTP. ATP + dGDP <=> ADP + dGTP (R01857, EC 2.7.4.6). Catalysed by nucleoside-diphosphate kinase: E3D00_08570.
(5) New starting compound: CDP => dCDP. dCDP + Thioredoxin disulfide + H2O <=> Thioredoxin + CDP (R02024, EC 1.17.4.1). Catalysed by ribonucleoside-diphosphate reductase alpha chain: E3D00_04730, E3D00_08875; ribonucleoside-diphosphate reductase beta chain: E3D00_08880.
(6) dCDP <=> dCTP. ATP + dCDP <=> ADP + dCTP (R02326, EC 2.7.4.6). Catalysed by nucleoside-diphosphate kinase: E3D00_08570.
(7) New starting compound: UDP <=> dUDP. dUDP + Thioredoxin disulfide + H2O <=> Thioredoxin + UDP (R02018, EC 1.17.4.1). Catalysed by ribonucleoside-diphosphate reductase alpha chain: E3D00_04730, E3D00_08875; ribonucleoside-diphosphate reductase beta chain: E3D00_08880.
(8) dUDP <=> dUTP. ATP + dUDP <=> ADP + dUTP (R02331, EC 2.7.4.6). Catalysed by nucleoside-diphosphate kinase: E3D00_08570.

## Pyrimidine deoxyribonucleotide biosynthesis, UDP => dTTP (module M00938, complete in this genome)
(1) UDP <=> dUDP. Reaction R02018 (E3D00_04730, E3D00_08875, E3D00_08880), as in step 7 of module M00053.
(2) dUDP <=> dUTP. Reaction R02331 (E3D00_08570), as in step 8 of module M00053.
(3) dUTP => dUMP. dUTP + H2O <=> dUMP + Diphosphate (R02100, EC 3.6.1.23). Catalysed by dUTP diphosphatase: E3D00_10285.
(4) dUMP => dTMP. 5,10-Methylenetetrahydrofolate + dUMP + NADPH + H+ <=> Tetrahydrofolate + dTMP + NADP+ (R06613, EC 2.1.1.148). Catalysed by thymidylate synthase (FAD): E3D00_06070.
(5) dTMP => dTDP. ATP + dTMP <=> ADP + dTDP (R02094, EC 2.7.4.9). Catalysed by dTMP kinase: tmk (E3D00_00100).
(6) dTDP <=> dTTP. ATP + dTDP <=> ADP + dTTP (R02093, EC 2.7.4.6). Catalysed by nucleoside-diphosphate kinase: E3D00_08570.

## Guanine ribonucleotide biosynthesis, IMP => GDP,GTP (module M00050, complete in this genome)
(1) IMP => Xanthosine 5'-phosphate. IMP + NAD+ + H2O <=> Xanthosine 5'-phosphate + NADH + H+ (R01130, EC 1.1.1.205). Catalysed by IMP dehydrogenase: guaB (E3D00_09690).
(2) Xanthosine 5'-phosphate => GMP. ATP + Xanthosine 5'-phosphate + Ammonia <=> AMP + Diphosphate + GMP (R01230, EC 6.3.5.2). Catalysed by GMP synthase (glutamine-hydrolysing): guaA (E3D00_08670). Alternatively: ATP + Xanthosine 5'-phosphate + L-Glutamine + H2O <=> AMP + Diphosphate + GMP + L-Glutamate (R01231, EC 6.3.5.2). Catalysed by GMP synthase (glutamine-hydrolysing): guaA.
(3) GMP <=> GDP. ATP + GMP <=> ADP + GDP (R00332, EC 2.7.4.8). Catalysed by guanylate kinase: E3D00_04275.
(4) GDP <=> GTP. ATP + GDP <=> ADP + GTP (R00330, EC 2.7.4.6). Catalysed by nucleoside-diphosphate kinase: E3D00_08570.

## Pyrimidine ribonucleotide biosynthesis, UMP => UDP/UTP,CDP/CTP (module M00052, complete in this genome)
(1) UMP <=> UDP. ATP + UMP <=> ADP + UDP (R00158, EC 2.7.4.22). Catalysed by uridylate kinase: E3D00_08060.
(2) UDP <=> UTP. ATP + UDP <=> ADP + UTP (R00156, EC 2.7.4.6). Catalysed by nucleoside-diphosphate kinase: E3D00_08570.
(3) UTP => CTP. ATP + UTP + Ammonia <=> ADP + Orthophosphate + CTP (R00571, EC 6.3.4.2). Catalysed by CTP synthase: E3D00_09770. Alternatively: ATP + UTP + L-Glutamine + H2O <=> ADP + Orthophosphate + CTP + L-Glutamate (R00573, EC 6.3.4.2). Catalysed by CTP synthase: E3D00_09770.
(4) CTP <=> CDP. ATP + CDP <=> ADP + CTP (R00570, EC 2.7.4.6). Catalysed by nucleoside-diphosphate kinase: E3D00_08570.

## Adenine ribonucleotide biosynthesis, IMP => ADP,ATP (module M00049, complete in this genome)
(1) IMP => N6-(1,2-Dicarboxyethyl)-AMP. GTP + IMP + L-Aspartate <=> GDP + Orthophosphate + N6-(1,2-Dicarboxyethyl)-AMP (R01135, EC 6.3.4.4). Catalysed by adenylosuccinate synthase: E3D00_06290.
(2) N6-(1,2-Dicarboxyethyl)-AMP => AMP. N6-(1,2-Dicarboxyethyl)-AMP <=> Fumarate + AMP (R01083, EC 4.3.2.2). Catalysed by adenylosuccinate lyase: E3D00_09860.
(3) AMP <=> ADP. ATP + AMP <=> 2 ADP (R00127, EC 2.7.4.3). Catalysed by adenylate kinase: E3D00_01900.
(4) ADP <=> ATP. ATP + NDP <=> ADP + Nucleoside triphosphate (R00331, EC 2.7.4.6). Catalysed by nucleoside-diphosphate kinase: E3D00_08570.

## Further reactions
- Adenosine => Inosine. Adenosine + H2O <=> Inosine + Ammonia (R01560, EC 3.5.4.4). Catalysed by purine-nucleoside/S-methyl-5'-thioadenosine phosphorylase / adenosine deaminase: pgeF (E3D00_04815).
- Inosine <=> Hypoxanthine. Inosine + Orthophosphate <=> Hypoxanthine + alpha-D-Ribose 1-phosphate (R01863, EC 2.4.2.1). Catalysed by purine-nucleoside/S-methyl-5'-thioadenosine phosphorylase / adenosine deaminase: pgeF.
- Guanosine <=> Guanine. Guanosine + Orthophosphate <=> Guanine + alpha-D-Ribose 1-phosphate (R02147, EC 2.4.2.1). Catalysed by purine-nucleoside/S-methyl-5'-thioadenosine phosphorylase / adenosine deaminase: pgeF.
- Adenine <=> AMP. AMP + Diphosphate <=> Adenine + 5-Phospho-alpha-D-ribose 1-diphosphate (R00190, EC 2.4.2.7). Catalysed by adenine phosphoribosyltransferase: E3D00_05255.
- dGTP => Deoxyguanosine. dGTP + H2O <=> Deoxyguanosine + Triphosphate (R01856, EC 3.1.5.1). Catalysed by dGTPase: E3D00_07780.
- Guanine => GMP. GMP + Diphosphate <=> Guanine + 5-Phospho-alpha-D-ribose 1-diphosphate (R01229, EC 2.4.2.22). Catalysed by xanthine phosphoribosyltransferase: E3D00_00890.
- dGMP <=> dGDP. ATP + dGMP <=> ADP + dGDP (R02090, EC 2.7.4.8). Catalysed by guanylate kinase: E3D00_04275.
- Uracil => UMP. UMP + Diphosphate <=> Uracil + 5-Phospho-alpha-D-ribose 1-diphosphate (R00966, EC 2.4.2.9). Catalysed by uracil phosphoribosyltransferase: E3D00_01760.
- CMP <=> CDP. ATP + CMP <=> ADP + CDP (R00512, EC 2.7.4.25). Catalysed by CMP/dCMP kinase: E3D00_02825.
- dUMP => dUDP. ATP + dUMP <=> ADP + dUDP (R02098, EC 2.7.4.9). Catalysed by dTMP kinase: tmk.
- Deoxyuridine => dUMP. ATP + Deoxyuridine <=> ADP + dUMP (R02099, EC 2.7.1.21). Catalysed by thymidine kinase: E3D00_01430.
- dCMP <=> dCDP. ATP + dCMP <=> ADP + dCDP (R01665, EC 2.7.4.25). Catalysed by CMP/dCMP kinase: E3D00_02825.
- dCTP => dUTP. dCTP + H2O <=> dUTP + Ammonia (R02325, EC 3.5.4.13). Catalysed by dCTP deaminase: E3D00_05175.
- Thymidine => dTMP. ATP + Thymidine <=> ADP + dTMP (R01567, EC 2.7.1.21). Catalysed by thymidine kinase: E3D00_01430.
- dTTP => dTMP. dTTP + H2O <=> dTMP + Diphosphate (R11323, EC 3.6.1.9, 3.6.1.-). Catalysed by nucleoside triphosphate diphosphatase: mazG (E3D00_06265); nucleoside triphosphate pyrophosphatase: maf (E3D00_04295), E3D00_04420.
- Adenosine <=> Adenine. Adenosine + Orthophosphate <=> Adenine + alpha-D-Ribose 1-phosphate (R01561, EC 2.4.2.1). Catalysed by purine-nucleoside/S-methyl-5'-thioadenosine phosphorylase / adenosine deaminase: pgeF.
- Xanthine => Xanthosine 5'-phosphate. Xanthosine 5'-phosphate + Diphosphate <=> Xanthine + 5-Phospho-alpha-D-ribose 1-diphosphate (R02142, EC 2.4.2.22). Catalysed by xanthine phosphoribosyltransferase: E3D00_00890.
- ATP => AMP. ATP + H2O <=> AMP + Diphosphate (R00087, EC 3.6.1.9). Catalysed by nucleoside triphosphate diphosphatase: mazG.
- GTP => GMP. GTP + H2O <=> GMP + Diphosphate (R00426, EC 3.6.1.9). Catalysed by nucleoside triphosphate diphosphatase: mazG.
- UTP => UMP. UTP + H2O <=> UMP + Diphosphate (R00662, EC 3.6.1.9, 3.6.1.-). Catalysed by nucleoside triphosphate diphosphatase: mazG; nucleoside triphosphate pyrophosphatase: maf, E3D00_04420.
- CTP => CMP. CTP + H2O <=> CMP + Diphosphate (R00515, EC 3.6.1.9, 3.6.1.-). Catalysed by nucleoside triphosphate diphosphatase: mazG; nucleoside triphosphate pyrophosphatase: maf, E3D00_04420.
- XTP => Xanthosine 5'-phosphate. XTP + H2O <=> Xanthosine 5'-phosphate + Diphosphate (R02720, EC 3.6.1.66). Catalysed by XTP/dITP diphosphohydrolase: rdgB (E3D00_03420).
- dIDP <=> dITP. ATP + dIDP <=> ADP + dITP (R03530, EC 2.7.4.6). Catalysed by nucleoside-diphosphate kinase: E3D00_08570.
- dITP => 2'-Deoxyinosine 5'-phosphate. dITP + H2O <=> 2'-Deoxyinosine 5'-phosphate + Diphosphate (R03531, EC 3.6.1.66). Catalysed by XTP/dITP diphosphohydrolase: rdgB.
- IDP <=> ITP. ATP + IDP <=> ADP + ITP (R00722, EC 2.7.4.6). Catalysed by nucleoside-diphosphate kinase: E3D00_08570.
- dAMP <=> dADP. ATP + dAMP <=> ADP + dADP (R01547, EC 2.7.4.3). Catalysed by adenylate kinase: E3D00_01900.

## Modules complete in this genome
- Adenine ribonucleotide biosynthesis, IMP => ADP,ATP (M00049)
- Guanine ribonucleotide biosynthesis, IMP => GDP,GTP (M00050)
- Pyrimidine ribonucleotide biosynthesis, UMP => UDP/UTP,CDP/CTP (M00052)
- Deoxyribonucleotide biosynthesis, ADP/GDP/CDP/UDP => dATP/dGTP/dCTP/dUTP (M00053)
- Pyrimidine deoxyribonucleotide biosynthesis, UDP => dTTP (M00938)
